Pathway: Metabolic pathways - Lactiplantibacillus argentoratensis (part 1 of 4)
KEGG pathway larg01100
Organism: Lactiplantibacillus argentoratensis (Prokaryotes > Bacteria > Bacilli > Lactiplantibacillus)
The steps and any description are KEGG's general ones. This genome's genes are matched to them by orthology.
Class: Pathway map

[Fatty acid biosynthesis, elongation (module M00083, complete in this genome)]
1. Acetyl-[acyl-carrier protein] + Malonyl-[acyl-carrier protein] <=> Acetoacetyl-[acp]. Acetyl-[acyl-carrier protein] + Malonyl-[acyl-carrier protein] <=> Acetoacetyl-[acp] + CO2 + Acyl-carrier protein (R04355, EC 2.3.1.179). Catalysed by 3-oxoacyl-[acyl-carrier-protein] synthase II: fabF (LPA65_06675).
2. Acetoacetyl-[acp] <=> (3R)-3-Hydroxybutanoyl-[acyl-carrier protein]. (3R)-3-Hydroxybutanoyl-[acyl-carrier protein] + NADP+ <=> Acetoacetyl-[acp] + NADPH + H+ (R04533, EC 1.1.1.100). Catalysed by 3-oxoacyl-[acyl-carrier protein] reductase: LPA65_00705, LPA65_06670, LPA65_11950.
3. (3R)-3-Hydroxybutanoyl-[acyl-carrier protein] <=> But-2-enoyl-[acyl-carrier protein]. (3R)-3-Hydroxybutanoyl-[acyl-carrier protein] <=> But-2-enoyl-[acyl-carrier protein] + H2O (R04428, EC 4.2.1.59). Catalysed by 3-hydroxyacyl-[acyl-carrier-protein] dehydratase: fabZ (LPA65_06650), LPA65_06685.
4. But-2-enoyl-[acyl-carrier protein] <=> Butyryl-[acp]. Butyryl-[acp] + NAD+ <=> But-2-enoyl-[acyl-carrier protein] + NADH + H+ (R04429, EC 1.3.1.9). Catalysed by enoyl-[acyl-carrier protein] reductase I: fabI (LPA65_06705); enoyl-[acyl-carrier protein] reductase II: LPA65_03650. Alternatively: Butyryl-[acp] + NADP+ <=> But-2-enoyl-[acyl-carrier protein] + NADPH + H+ (R04430, EC 1.3.1.10). Catalysed by enoyl-[acyl-carrier protein] reductase I: fabI.
5. Butyryl-[acp] + Malonyl-[acyl-carrier protein] <=> 3-Oxohexanoyl-[acp]. Butyryl-[acp] + Malonyl-[acyl-carrier protein] <=> 3-Oxohexanoyl-[acp] + CO2 + Acyl-carrier protein (R04952, EC 2.3.1.179). Catalysed by 3-oxoacyl-[acyl-carrier-protein] synthase II: fabF.
6. 3-Oxohexanoyl-[acp] <=> (3R)-3-Hydroxyhexanoyl-[acyl-carrier protein]. (3R)-3-Hydroxyhexanoyl-[acyl-carrier protein] + NADP+ <=> 3-Oxohexanoyl-[acp] + NADPH + H+ (R04953, EC 1.1.1.100). Catalysed by 3-oxoacyl-[acyl-carrier protein] reductase: LPA65_00705, LPA65_06670, LPA65_11950.
7. (3R)-3-Hydroxyhexanoyl-[acyl-carrier protein] <=> trans-Hex-2-enoyl-[acp]. (3R)-3-Hydroxyhexanoyl-[acyl-carrier protein] <=> trans-Hex-2-enoyl-[acp] + H2O (R04954, EC 4.2.1.59). Catalysed by 3-hydroxyacyl-[acyl-carrier-protein] dehydratase: fabZ, LPA65_06685.
8. trans-Hex-2-enoyl-[acp] <=> Hexanoyl-[acp]. Hexanoyl-[acp] + NAD+ <=> trans-Hex-2-enoyl-[acp] + NADH + H+ (R04955, EC 1.3.1.9). Catalysed by enoyl-[acyl-carrier protein] reductase I: fabI; enoyl-[acyl-carrier protein] reductase II: LPA65_03650. Alternatively: Hexanoyl-[acp] + NADP+ <=> trans-Hex-2-enoyl-[acp] + NADPH + H+ (R04956, EC 1.3.1.10). Catalysed by enoyl-[acyl-carrier protein] reductase I: fabI.
9. Hexanoyl-[acp] + Malonyl-[acyl-carrier protein] <=> 3-Oxooctanoyl-[acp]. Hexanoyl-[acp] + Malonyl-[acyl-carrier protein] <=> 3-Oxooctanoyl-[acp] + CO2 + Acyl-carrier protein (R04957, EC 2.3.1.179). Catalysed by 3-oxoacyl-[acyl-carrier-protein] synthase II: fabF.
10. 3-Oxooctanoyl-[acp] <=> (3R)-3-Hydroxyoctanoyl-[acyl-carrier protein]. (3R)-3-Hydroxyoctanoyl-[acyl-carrier protein] + NADP+ <=> 3-Oxooctanoyl-[acp] + NADPH + H+ (R04536, EC 1.1.1.100). Catalysed by 3-oxoacyl-[acyl-carrier protein] reductase: LPA65_00705, LPA65_06670, LPA65_11950.
11. (3R)-3-Hydroxyoctanoyl-[acyl-carrier protein] <=> trans-Oct-2-enoyl-[acp]. (3R)-3-Hydroxyoctanoyl-[acyl-carrier protein] <=> trans-Oct-2-enoyl-[acp] + H2O (R04537, EC 4.2.1.59). Catalysed by 3-hydroxyacyl-[acyl-carrier-protein] dehydratase: fabZ, LPA65_06685.
12. trans-Oct-2-enoyl-[acp] <=> Octanoyl-[acp]. Octanoyl-[acp] + NAD+ <=> trans-Oct-2-enoyl-[acp] + NADH + H+ (R04958, EC 1.3.1.9). Catalysed by enoyl-[acyl-carrier protein] reductase I: fabI; enoyl-[acyl-carrier protein] reductase II: LPA65_03650. Alternatively: Octanoyl-[acp] + NADP+ <=> trans-Oct-2-enoyl-[acp] + NADPH + H+ (R04959, EC 1.3.1.10). Catalysed by enoyl-[acyl-carrier protein] reductase I: fabI.
13. Octanoyl-[acp] + Malonyl-[acyl-carrier protein] <=> 3-Oxodecanoyl-[acp]. Octanoyl-[acp] + Malonyl-[acyl-carrier protein] <=> 3-Oxodecanoyl-[acp] + CO2 + Acyl-carrier protein (R04960, EC 2.3.1.179). Catalysed by 3-oxoacyl-[acyl-carrier-protein] synthase II: fabF.
14. 3-Oxodecanoyl-[acp] <=> (3R)-3-Hydroxydecanoyl-[acyl-carrier protein]. (3R)-3-Hydroxydecanoyl-[acyl-carrier protein] + NADP+ <=> 3-Oxodecanoyl-[acp] + NADPH (R04534, EC 1.1.1.100). Catalysed by 3-oxoacyl-[acyl-carrier protein] reductase: LPA65_00705, LPA65_06670, LPA65_11950.
15. (3R)-3-Hydroxydecanoyl-[acyl-carrier protein] <=> trans-Dec-2-enoyl-[acp]. (3R)-3-Hydroxydecanoyl-[acyl-carrier protein] <=> trans-Dec-2-enoyl-[acp] + H2O (R04535, EC 4.2.1.59). Catalysed by 3-hydroxyacyl-[acyl-carrier-protein] dehydratase: fabZ, LPA65_06685.
16. trans-Dec-2-enoyl-[acp] <=> Decanoyl-[acp]. Decanoyl-[acp] + NAD+ <=> trans-Dec-2-enoyl-[acp] + NADH + H+ (R04961, EC 1.3.1.9). Catalysed by enoyl-[acyl-carrier protein] reductase I: fabI; enoyl-[acyl-carrier protein] reductase II: LPA65_03650. Alternatively: Decanoyl-[acp] + NADP+ <=> trans-Dec-2-enoyl-[acp] + NADPH + H+ (R04962, EC 1.3.1.10). Catalysed by enoyl-[acyl-carrier protein] reductase I: fabI.
17. Decanoyl-[acp] + Malonyl-[acyl-carrier protein] <=> 3-Oxododecanoyl-[acp]. Decanoyl-[acp] + Malonyl-[acyl-carrier protein] <=> 3-Oxododecanoyl-[acp] + CO2 + Acyl-carrier protein (R04963, EC 2.3.1.179). Catalysed by 3-oxoacyl-[acyl-carrier-protein] synthase II: fabF.
18. 3-Oxododecanoyl-[acp] <=> (3R)-3-Hydroxydodecanoyl-[acyl-carrier protein]. (3R)-3-Hydroxydodecanoyl-[acyl-carrier protein] + NADP+ <=> 3-Oxododecanoyl-[acp] + NADPH + H+ (R04964, EC 1.1.1.100). Catalysed by 3-oxoacyl-[acyl-carrier protein] reductase: LPA65_00705, LPA65_06670, LPA65_11950.
19. (3R)-3-Hydroxydodecanoyl-[acyl-carrier protein] <=> trans-Dodec-2-enoyl-[acp]. (3R)-3-Hydroxydodecanoyl-[acyl-carrier protein] <=> trans-Dodec-2-enoyl-[acp] + H2O (R04965, EC 4.2.1.59). Catalysed by 3-hydroxyacyl-[acyl-carrier-protein] dehydratase: fabZ, LPA65_06685.
20. trans-Dodec-2-enoyl-[acp] <=> Dodecanoyl-[acyl-carrier protein]. Dodecanoyl-[acyl-carrier protein] + NAD+ <=> trans-Dodec-2-enoyl-[acp] + NADH + H+ (R04724, EC 1.3.1.9). Catalysed by enoyl-[acyl-carrier protein] reductase I: fabI; enoyl-[acyl-carrier protein] reductase II: LPA65_03650. Alternatively: Dodecanoyl-[acyl-carrier protein] + NADP+ <=> trans-Dodec-2-enoyl-[acp] + NADPH + H+ (R04725, EC 1.3.1.10). Catalysed by enoyl-[acyl-carrier protein] reductase I: fabI.
21. Dodecanoyl-[acyl-carrier protein] + Malonyl-[acyl-carrier protein] <=> 3-Oxotetradecanoyl-[acp]. Dodecanoyl-[acyl-carrier protein] + Malonyl-[acyl-carrier protein] <=> 3-Oxotetradecanoyl-[acp] + CO2 + Acyl-carrier protein (R04726, EC 2.3.1.179). Catalysed by 3-oxoacyl-[acyl-carrier-protein] synthase II: fabF.
22. 3-Oxotetradecanoyl-[acp] <=> (3R)-3-Hydroxytetradecanoyl-[acyl-carrier protein]. (3R)-3-Hydroxytetradecanoyl-[acyl-carrier protein] + NADP+ <=> 3-Oxotetradecanoyl-[acp] + NADPH + H+ (R04566, EC 1.1.1.100). Catalysed by 3-oxoacyl-[acyl-carrier protein] reductase: LPA65_00705, LPA65_06670, LPA65_11950.
23. (3R)-3-Hydroxytetradecanoyl-[acyl-carrier protein] <=> trans-Tetradec-2-enoyl-[acp]. (3R)-3-Hydroxytetradecanoyl-[acyl-carrier protein] <=> trans-Tetradec-2-enoyl-[acp] + H2O (R04568, EC 4.2.1.59). Catalysed by 3-hydroxyacyl-[acyl-carrier-protein] dehydratase: fabZ, LPA65_06685.
24. trans-Tetradec-2-enoyl-[acp] <=> Tetradecanoyl-[acp]. Tetradecanoyl-[acp] + NAD+ <=> trans-Tetradec-2-enoyl-[acp] + NADH + H+ (R04966, EC 1.3.1.9). Catalysed by enoyl-[acyl-carrier protein] reductase I: fabI; enoyl-[acyl-carrier protein] reductase II: LPA65_03650. Alternatively: Tetradecanoyl-[acp] + NADP+ <=> trans-Tetradec-2-enoyl-[acp] + NADPH + H+ (R04967, EC 1.3.1.10). Catalysed by enoyl-[acyl-carrier protein] reductase I: fabI.
25. Tetradecanoyl-[acp] + Malonyl-[acyl-carrier protein] <=> 3-Oxohexadecanoyl-[acp]. Tetradecanoyl-[acp] + Malonyl-[acyl-carrier protein] <=> 3-Oxohexadecanoyl-[acp] + CO2 + Acyl-carrier protein (R04968, EC 2.3.1.179). Catalysed by 3-oxoacyl-[acyl-carrier-protein] synthase II: fabF.
26. 3-Oxohexadecanoyl-[acp] <=> (3R)-3-Hydroxypalmitoyl-[acyl-carrier protein]. (3R)-3-Hydroxypalmitoyl-[acyl-carrier protein] + NADP+ <=> 3-Oxohexadecanoyl-[acp] + NADPH + H+ (R04543, EC 1.1.1.100). Catalysed by 3-oxoacyl-[acyl-carrier protein] reductase: LPA65_00705, LPA65_06670, LPA65_11950.
27. (3R)-3-Hydroxypalmitoyl-[acyl-carrier protein] <=> trans-Hexadec-2-enoyl-[acp]. (3R)-3-Hydroxypalmitoyl-[acyl-carrier protein] <=> trans-Hexadec-2-enoyl-[acp] + H2O (R04544, EC 4.2.1.59). Catalysed by 3-hydroxyacyl-[acyl-carrier-protein] dehydratase: fabZ, LPA65_06685.
28. trans-Hexadec-2-enoyl-[acp] <=> Hexadecanoyl-[acp]. Hexadecanoyl-[acp] + NAD+ <=> trans-Hexadec-2-enoyl-[acp] + NADH + H+ (R04969, EC 1.3.1.9). Catalysed by enoyl-[acyl-carrier protein] reductase I: fabI; enoyl-[acyl-carrier protein] reductase II: LPA65_03650. Alternatively: Hexadecanoyl-[acp] + NADP+ <=> trans-Hexadec-2-enoyl-[acp] + NADPH + H+ (R04970, EC 1.3.1.10). Catalysed by enoyl-[acyl-carrier protein] reductase I: fabI.

[Pentose phosphate pathway (Pentose phosphate cycle) (module M00004, complete in this genome)]
1. beta-D-Glucose 6-phosphate <=> D-Glucono-1,5-lactone 6-phosphate. beta-D-Glucose 6-phosphate + NADP+ <=> D-Glucono-1,5-lactone 6-phosphate + NADPH + H+ (R02736, EC 1.1.1.363, 1.1.1.49). Catalysed by glucose-6-phosphate 1-dehydrogenase: LPA65_11600. Alternatively: beta-D-Glucose 6-phosphate + NAD+ <=> D-Glucono-1,5-lactone 6-phosphate + NADH + H+ (R10907, EC 1.1.1.363). Catalysed by glucose-6-phosphate 1-dehydrogenase: LPA65_11600.
2. D-Glucono-1,5-lactone 6-phosphate <=> 6-Phospho-D-gluconate. D-Glucono-1,5-lactone 6-phosphate + H2O <=> 6-Phospho-D-gluconate (R02035, EC 3.1.1.31). Catalysed by 6-phosphogluconolactonase: LPA65_08855.
3. 6-Phospho-D-gluconate <=> D-Ribulose 5-phosphate. 6-Phospho-D-gluconate + NADP+ <=> D-Ribulose 5-phosphate + CO2 + NADPH + H+ (R01528, EC 1.1.1.44). Catalysed by 6-phosphogluconate dehydrogenase: gnd (LPA65_04945), gndA (LPA65_06075). Alternatively: 6-Phospho-D-gluconate + NAD+ <=> D-Ribulose 5-phosphate + CO2 + NADH + H+ (R10221, EC 1.1.1.343). Catalysed by 6-phosphogluconate dehydrogenase: gnd, gndA.
4. D-Ribulose 5-phosphate <=> D-Xylulose 5-phosphate (R01529, EC 5.1.3.1). Catalysed by ribulose-phosphate 3-epimerase: LPA65_06455.
5. From the product of step 3: D-Ribulose 5-phosphate <=> D-Ribose 5-phosphate. D-Ribose 5-phosphate <=> D-Ribulose 5-phosphate (R01056, EC 5.3.1.6). Catalysed by ribose 5-phosphate isomerase A: rpiA (LPA65_01585), LPA65_02595.
6. D-Ribose 5-phosphate + D-Xylulose 5-phosphate <=> Sedoheptulose 7-phosphate + D-Glyceraldehyde 3-phosphate. Sedoheptulose 7-phosphate + D-Glyceraldehyde 3-phosphate <=> D-Ribose 5-phosphate + D-Xylulose 5-phosphate (R01641, EC 2.2.1.1). Catalysed by transketolase: tkt (LPA65_04385), tkt (LPA65_15105).
7. Sedoheptulose 7-phosphate + D-Glyceraldehyde 3-phosphate <=> D-Erythrose 4-phosphate + D-Fructose 6-phosphate (R08575, EC 2.2.1.2). Catalysed by transaldolase: fsa (LPA65_15110).
8. D-Erythrose 4-phosphate + D-Xylulose 5-phosphate <=> D-Fructose 6-phosphate + D-Glyceraldehyde 3-phosphate. D-Fructose 6-phosphate + D-Glyceraldehyde 3-phosphate <=> D-Erythrose 4-phosphate + D-Xylulose 5-phosphate (R01067, EC 2.2.1.1). Catalysed by transketolase: tkt.
9. D-Fructose 6-phosphate <=> alpha-D-Glucose 6-phosphate. alpha-D-Glucose 6-phosphate <=> D-Fructose 6-phosphate (R13199, EC 5.3.1.9). Catalysed by glucose-6-phosphate isomerase: LPA65_10910.
10. alpha-D-Glucose 6-phosphate <=> beta-D-Glucose 6-phosphate (R02739, EC 5.3.1.9). Catalysed by glucose-6-phosphate isomerase: LPA65_10910.

[De novo purine biosynthesis, PRPP + glutamine => IMP (module M00048, complete in this genome)]
1. 5-Phospho-alpha-D-ribose 1-diphosphate + L-Glutamine <=> 5-Phosphoribosylamine. 5-Phosphoribosylamine + Diphosphate + L-Glutamate <=> L-Glutamine + 5-Phospho-alpha-D-ribose 1-diphosphate + H2O (R01072, EC 2.4.2.14). Catalysed by amidophosphoribosyltransferase: LPA65_11765.
2. 5-Phosphoribosylamine <=> 5'-Phosphoribosylglycinamide. ATP + 5-Phosphoribosylamine + Glycine <=> ADP + Orthophosphate + 5'-Phosphoribosylglycinamide (R04144, EC 6.3.4.13). Catalysed by phosphoribosylamine---glycine ligase: purD (LPA65_11745).
3. 5'-Phosphoribosylglycinamide <=> 5'-Phosphoribosyl-N-formylglycinamide. 10-Formyltetrahydrofolate + 5'-Phosphoribosylglycinamide <=> Tetrahydrofolate + 5'-Phosphoribosyl-N-formylglycinamide (R04325, EC 2.1.2.2). Catalysed by phosphoribosylglycinamide formyltransferase 1: purN (LPA65_11755).
4. 5'-Phosphoribosyl-N-formylglycinamide <=> 2-(Formamido)-N1-(5'-phosphoribosyl)acetamidine. ATP + 5'-Phosphoribosyl-N-formylglycinamide + L-Glutamine + H2O <=> ADP + Orthophosphate + 2-(Formamido)-N1-(5'-phosphoribosyl)acetamidine + L-Glutamate (R04463, EC 6.3.5.3). Catalysed by phosphoribosylformylglycinamidine synthase subunit PurS: purS (LPA65_11780); phosphoribosylformylglycinamidine synthase subunit PurQ / glutaminase: purQ (LPA65_11775); phosphoribosylformylglycinamidine synthase subunit PurL: purL (LPA65_11770).
5. 2-(Formamido)-N1-(5'-phosphoribosyl)acetamidine <=> Aminoimidazole ribotide. ATP + 2-(Formamido)-N1-(5'-phosphoribosyl)acetamidine <=> ADP + Orthophosphate + Aminoimidazole ribotide (R04208, EC 6.3.3.1). Catalysed by phosphoribosylformylglycinamidine cyclo-ligase: LPA65_11760.
6. Aminoimidazole ribotide <=> 5-Carboxyamino-1-(5-phospho-D-ribosyl)imidazole. ATP + Aminoimidazole ribotide + HCO3- <=> ADP + Orthophosphate + 5-Carboxyamino-1-(5-phospho-D-ribosyl)imidazole (R07404, EC 6.3.4.18). Catalysed by 5-(carboxyamino)imidazole ribonucleotide synthase: LPA65_04615, purK (LPA65_11790).
7. 5-Carboxyamino-1-(5-phospho-D-ribosyl)imidazole <=> 1-(5-Phospho-D-ribosyl)-5-amino-4-imidazolecarboxylate (R07405, EC 5.4.99.18). Catalysed by 5-(carboxyamino)imidazole ribonucleotide mutase: purE (LPA65_11795).
8. 1-(5-Phospho-D-ribosyl)-5-amino-4-imidazolecarboxylate <=> 1-(5'-Phosphoribosyl)-5-amino-4-(N-succinocarboxamide)-imidazole. ATP + 1-(5-Phospho-D-ribosyl)-5-amino-4-imidazolecarboxylate + L-Aspartate <=> ADP + Orthophosphate + 1-(5'-Phosphoribosyl)-5-amino-4-(N-succinocarboxamide)-imidazole (R04591, EC 6.3.2.6). Catalysed by phosphoribosylaminoimidazole-succinocarboxamide synthase: LPA65_11785.
9. 1-(5'-Phosphoribosyl)-5-amino-4-(N-succinocarboxamide)-imidazole <=> 1-(5'-Phosphoribosyl)-5-amino-4-imidazolecarboxamide. 1-(5'-Phosphoribosyl)-5-amino-4-(N-succinocarboxamide)-imidazole <=> Fumarate + 1-(5'-Phosphoribosyl)-5-amino-4-imidazolecarboxamide (R04559, EC 4.3.2.2). Catalysed by adenylosuccinate lyase: purB (LPA65_14080).
10. 1-(5'-Phosphoribosyl)-5-amino-4-imidazolecarboxamide <=> 1-(5'-Phosphoribosyl)-5-formamido-4-imidazolecarboxamide. 10-Formyltetrahydrofolate + 1-(5'-Phosphoribosyl)-5-amino-4-imidazolecarboxamide <=> Tetrahydrofolate + 1-(5'-Phosphoribosyl)-5-formamido-4-imidazolecarboxamide (R04560, EC 2.1.2.3). Catalysed by phosphoribosylaminoimidazolecarboxamide formyltransferase / IMP cyclohydrolase: purH (LPA65_11750).
11. 1-(5'-Phosphoribosyl)-5-formamido-4-imidazolecarboxamide <=> IMP. IMP + H2O <=> 1-(5'-Phosphoribosyl)-5-formamido-4-imidazolecarboxamide (R01127, EC 3.5.4.10). Catalysed by phosphoribosylaminoimidazolecarboxamide formyltransferase / IMP cyclohydrolase: purH.

[Histidine biosynthesis, PRPP => histidine (module M00026, complete in this genome)]
1. 5-Phospho-alpha-D-ribose 1-diphosphate <=> 1-(5-Phospho-D-ribosyl)-ATP. 1-(5-Phospho-D-ribosyl)-ATP + Diphosphate <=> ATP + 5-Phospho-alpha-D-ribose 1-diphosphate (R01071, EC 2.4.2.17). Catalysed by ATP phosphoribosyltransferase: LPA65_11170; ATP phosphoribosyltransferase regulatory subunit: hisZ (LPA65_11175).
2. 1-(5-Phospho-D-ribosyl)-ATP <=> Phosphoribosyl-AMP. 1-(5-Phospho-D-ribosyl)-ATP + H2O <=> Phosphoribosyl-AMP + Diphosphate (R04035, EC 3.6.1.31). Catalysed by phosphoribosyl-ATP pyrophosphohydrolase: LPA65_11135.
3. Phosphoribosyl-AMP <=> 5-(5-Phospho-D-ribosylaminoformimino)-1-(5-phosphoribosyl)-imidazole-4-carboxamide. Phosphoribosyl-AMP + H2O <=> 5-(5-Phospho-D-ribosylaminoformimino)-1-(5-phosphoribosyl)-imidazole-4-carboxamide (R04037, EC 3.5.4.19). Catalysed by phosphoribosyl-AMP cyclohydrolase: hisI (LPA65_11140).
4. 5-(5-Phospho-D-ribosylaminoformimino)-1-(5-phosphoribosyl)-imidazole-4-carboxamide <=> N-(5'-Phospho-D-1'-ribulosylformimino)-5-amino-1-(5''-phospho-D-ribosyl)-4-imidazolecarboxamide (R04640, EC 5.3.1.16). Catalysed by phosphoribosylformimino-5-aminoimidazole carboxamide ribotide isomerase: hisA (LPA65_11150).
5. N-(5'-Phospho-D-1'-ribulosylformimino)-5-amino-1-(5''-phospho-D-ribosyl)-4-imidazolecarboxamide <=> D-erythro-1-(Imidazol-4-yl)glycerol 3-phosphate. N-(5'-Phospho-D-1'-ribulosylformimino)-5-amino-1-(5''-phospho-D-ribosyl)-4-imidazolecarboxamide + L-Glutamine <=> D-erythro-1-(Imidazol-4-yl)glycerol 3-phosphate + 1-(5'-Phosphoribosyl)-5-amino-4-imidazolecarboxamide + L-Glutamate (R04558, EC 4.3.2.10). Catalysed by imidazole glycerol-phosphate synthase subunit HisF: hisF (LPA65_11145); imidazole glycerol-phosphate synthase subunit HisH: hisH (LPA65_11155).
6. D-erythro-1-(Imidazol-4-yl)glycerol 3-phosphate <=> 3-(Imidazol-4-yl)-2-oxopropyl phosphate. D-erythro-1-(Imidazol-4-yl)glycerol 3-phosphate <=> 3-(Imidazol-4-yl)-2-oxopropyl phosphate + H2O (R03457, EC 4.2.1.19). Catalysed by imidazoleglycerol-phosphate dehydratase: LPA65_11160.
7. 3-(Imidazol-4-yl)-2-oxopropyl phosphate <=> L-Histidinol phosphate. L-Histidinol phosphate + 2-Oxoglutarate <=> 3-(Imidazol-4-yl)-2-oxopropyl phosphate + L-Glutamate (R03243, EC 2.6.1.9). Catalysed by histidinol-phosphate aminotransferase: hisC (LPA65_11130).
8. L-Histidinol phosphate <=> L-Histidinol. L-Histidinol phosphate + H2O <=> L-Histidinol + Orthophosphate (R03013, EC 3.1.3.15). Catalysed by histidinol-phosphatase (PHP family): hisJ (LPA65_11180).
9. L-Histidinol <=> L-Histidinal. L-Histidinol + NAD+ <=> L-Histidinal + NADH + H+ (R03012, EC 1.1.1.23). Catalysed by histidinol dehydrogenase: hisD (LPA65_11165).
10. L-Histidinal <=> L-Histidine. L-Histidinal + H2O + NAD+ <=> L-Histidine + NADH + H+ (R01163, EC 1.1.1.23). Catalysed by histidinol dehydrogenase: hisD.

[Glycolysis (Embden-Meyerhof pathway), glucose => pyruvate (module M00001, complete in this genome)]
1. alpha-D-Glucose <=> alpha-D-Glucose 6-phosphate. ATP + alpha-D-Glucose <=> ADP + alpha-D-Glucose 6-phosphate (R01786, EC 2.7.1.2). Catalysed by glucokinase: LPA65_06225.
2. alpha-D-Glucose 6-phosphate <=> D-Fructose 6-phosphate. Reaction R13199 (LPA65_10910), as in step 9 of module M00004.
3. D-Fructose 6-phosphate <=> D-Fructose 1,6-bisphosphate. ATP + D-Fructose 6-phosphate <=> ADP + D-Fructose 1,6-bisphosphate (R00756, EC 2.7.1.11). Catalysed by 6-phosphofructokinase 1: LPA65_07600.
4. D-Fructose 1,6-bisphosphate <=> Glycerone phosphate + D-Glyceraldehyde 3-phosphate (R01068, EC 4.1.2.13). Catalysed by fructose-bisphosphate aldolase, class II: fba (LPA65_01440).
5. Glycerone phosphate <=> D-Glyceraldehyde 3-phosphate. D-Glyceraldehyde 3-phosphate <=> Glycerone phosphate (R01015, EC 5.3.1.1). Catalysed by triosephosphate isomerase (TIM): LPA65_03155.
6. D-Glyceraldehyde 3-phosphate <=> 3-Phospho-D-glyceroyl phosphate. D-Glyceraldehyde 3-phosphate + Orthophosphate + NAD+ <=> 3-Phospho-D-glyceroyl phosphate + NADH + H+ (R01061, EC 1.2.1.12). Catalysed by glyceraldehyde 3-phosphate dehydrogenase (phosphorylating): gap (LPA65_03145).
7. 3-Phospho-D-glyceroyl phosphate <=> 3-Phospho-D-glycerate. ATP + 3-Phospho-D-glycerate <=> ADP + 3-Phospho-D-glyceroyl phosphate (R01512, EC 2.7.2.3). Catalysed by phosphoglycerate kinase: pgk (LPA65_03150).
8. 3-Phospho-D-glycerate <=> 2-Phospho-D-glycerate. 2-Phospho-D-glycerate <=> 3-Phospho-D-glycerate (R01518, EC 5.4.2.11). Catalysed by 2,3-bisphosphoglycerate-dependent phosphoglycerate mutase: LPA65_02580, LPA65_13620.
9. 2-Phospho-D-glycerate <=> Phosphoenolpyruvate. 2-Phospho-D-glycerate <=> Phosphoenolpyruvate + H2O (R00658, EC 4.2.1.11). Catalysed by enolase 1/2/3: LPA65_03160.
10. Phosphoenolpyruvate <=> Pyruvate. ATP + Pyruvate <=> ADP + Phosphoenolpyruvate (R00200, EC 2.7.1.40). Catalysed by pyruvate kinase: pyk (LPA65_07595).

[Lysine biosynthesis, acetyl-DAP pathway, aspartate => lysine (module M00525, complete in this genome)]
1. L-Aspartate <=> 4-Phospho-L-aspartate. ATP + L-Aspartate <=> ADP + 4-Phospho-L-aspartate (R00480, EC 2.7.2.4). Catalysed by aspartate kinase: dapG (LPA65_03935), LPA65_09370.
2. 4-Phospho-L-aspartate <=> L-Aspartate 4-semialdehyde. L-Aspartate 4-semialdehyde + Orthophosphate + NADP+ <=> 4-Phospho-L-aspartate + NADPH + H+ (R02291, EC 1.2.1.11). Catalysed by aspartate-semialdehyde dehydrogenase: LPA65_11215.
3. L-Aspartate 4-semialdehyde <=> (2S,4S)-4-Hydroxy-2,3,4,5-tetrahydrodipicolinate. L-Aspartate 4-semialdehyde + Pyruvate <=> (2S,4S)-4-Hydroxy-2,3,4,5-tetrahydrodipicolinate + H2O (R10147, EC 4.3.3.7). Catalysed by 4-hydroxy-tetrahydrodipicolinate synthase: dapA (LPA65_08475), dapA (LPA65_11620).
4. (2S,4S)-4-Hydroxy-2,3,4,5-tetrahydrodipicolinate <=> 2,3,4,5-Tetrahydrodipicolinate. 2,3,4,5-Tetrahydrodipicolinate + NAD+ + H2O <=> (2S,4S)-4-Hydroxy-2,3,4,5-tetrahydrodipicolinate + NADH + H+ (R04198, EC 1.17.1.8). Catalysed by 4-hydroxy-tetrahydrodipicolinate reductase: LPA65_07495. Alternatively: 2,3,4,5-Tetrahydrodipicolinate + NADP+ + H2O <=> (2S,4S)-4-Hydroxy-2,3,4,5-tetrahydrodipicolinate + NADPH + H+ (R04199, EC 1.17.1.8). Catalysed by 4-hydroxy-tetrahydrodipicolinate reductase: LPA65_07495.
5. 2,3,4,5-Tetrahydrodipicolinate <=> N-Acetyl-L-2-amino-6-oxopimelate. 2,3,4,5-Tetrahydrodipicolinate + Acetyl-CoA + H2O <=> N-Acetyl-L-2-amino-6-oxopimelate + CoA (R04364, EC 2.3.1.89). Catalysed by tetrahydrodipicolinate N-acetyltransferase: dapD (LPA65_09195).
6. N-Acetyl-L-2-amino-6-oxopimelate <=> N6-Acetyl-LL-2,6-diaminoheptanedioate. N6-Acetyl-LL-2,6-diaminoheptanedioate + 2-Oxoglutarate <=> N-Acetyl-L-2-amino-6-oxopimelate + L-Glutamate (R04467, EC 2.6.1.-). Catalysed by aminotransferase: LPA65_03510, LPA65_05065, LPA65_11615.
7. N6-Acetyl-LL-2,6-diaminoheptanedioate <=> LL-2,6-Diaminoheptanedioate. N6-Acetyl-LL-2,6-diaminoheptanedioate + H2O <=> Acetate + LL-2,6-Diaminoheptanedioate (R02733, EC 3.5.1.47). Catalysed by N-acetyldiaminopimelate deacetylase: LPA65_09190.
8. LL-2,6-Diaminoheptanedioate <=> meso-2,6-Diaminoheptanedioate (R02735, EC 5.1.1.7). Catalysed by diaminopimelate epimerase: LPA65_08720.
9. meso-2,6-Diaminoheptanedioate <=> L-Lysine. meso-2,6-Diaminoheptanedioate <=> L-Lysine + CO2 (R00451, EC 4.1.1.20). Catalysed by diaminopimelate decarboxylase: lysA (LPA65_06845).

[Methionine biosynthesis, aspartate => homoserine => methionine (module M00017, complete in this genome)]
1. L-Aspartate <=> 4-Phospho-L-aspartate. Reaction R00480 (dapG, LPA65_09370), as in step 1 of module M00525.
2. 4-Phospho-L-aspartate <=> L-Aspartate 4-semialdehyde. Reaction R02291 (LPA65_11215), as in step 2 of module M00525.
3. L-Aspartate 4-semialdehyde <=> L-Homoserine. L-Homoserine + NAD+ <=> L-Aspartate 4-semialdehyde + NADH + H+ (R01773, EC 1.1.1.3). Catalysed by homoserine dehydrogenase: LPA65_02485, LPA65_11065. Alternatively: L-Homoserine + NADP+ <=> L-Aspartate 4-semialdehyde + NADPH + H+ (R01775, EC 1.1.1.3). Catalysed by homoserine dehydrogenase: LPA65_02485, LPA65_11065.
4. L-Homoserine <=> O-Succinyl-L-homoserine. Succinyl-CoA + L-Homoserine <=> CoA + O-Succinyl-L-homoserine (R01777, EC 2.3.1.46). Catalysed by homoserine O-succinyltransferase/O-acetyltransferase: LPA65_11075.
5. O-Succinyl-L-homoserine <=> L-Cystathionine. O-Succinyl-L-homoserine + L-Cysteine <=> L-Cystathionine + Succinate (R03260, EC 2.5.1.48). Catalysed by cystathionine gamma-synthase: LPA65_11440.
6. From the product of step 3: L-Homoserine <=> O-Phospho-L-homoserine. ATP + L-Homoserine <=> ADP + O-Phospho-L-homoserine (R01771, EC 2.7.1.39). Catalysed by homoserine kinase: LPA65_02490.
7. O-Phospho-L-homoserine <=> L-Cystathionine. Reaction R13363. No gene is listed for this step.
8. L-Cystathionine <=> L-Homocysteine. L-Cystathionine + H2O <=> L-Homocysteine + Ammonia + Pyruvate (R01286, EC 4.4.1.13). Catalysed by cysteine-S-conjugate beta-lyase: LPA65_01090; cysteine-S-conjugate beta-lyase: LPA65_11895, LPA65_12475.
9. L-Homocysteine <=> L-Methionine. 5-Methyltetrahydrofolate + L-Homocysteine <=> Tetrahydrofolate + L-Methionine (R00946, EC 2.1.1.13). Catalysed by methionine synthase / methylenetetrahydrofolate reductase (NADH): LPA65_05470. Alternatively: 5-Methyltetrahydropteroyltri-L-glutamate + L-Homocysteine <=> Tetrahydropteroyltri-L-glutamate + L-Methionine (R04405, EC 2.1.1.14). Catalysed by 5-methyltetrahydropteroyltriglutamate--homocysteine methyltransferase: LPA65_05475.

[Riboflavin biosynthesis, plants and bacteria, GTP => riboflavin/FMN/FAD (module M00125, complete in this genome)]
1. GTP <=> 2,5-Diamino-6-(5-phospho-D-ribosylamino)pyrimidin-4(3H)-one. GTP + 4 H2O <=> Formate + 2,5-Diamino-6-(5-phospho-D-ribosylamino)pyrimidin-4(3H)-one + 2 Orthophosphate (R00425, EC 3.5.4.25). Catalysed by 3,4-dihydroxy 2-butanone 4-phosphate synthase / GTP cyclohydrolase II: LPA65_05720.
2. 2,5-Diamino-6-(5-phospho-D-ribosylamino)pyrimidin-4(3H)-one <=> 5-Amino-6-(5'-phosphoribosylamino)uracil. 2,5-Diamino-6-(5-phospho-D-ribosylamino)pyrimidin-4(3H)-one + H2O <=> 5-Amino-6-(5'-phosphoribosylamino)uracil + Ammonia (R03459, EC 3.5.4.26). Catalysed by diaminohydroxyphosphoribosylaminopyrimidine deaminase / 5-amino-6-(5-phosphoribosylamino)uracil reductase: ribD (LPA65_05710).
3. 5-Amino-6-(5'-phosphoribosylamino)uracil <=> 5-Amino-6-(5'-phospho-D-ribitylamino)uracil. 5-Amino-6-(5'-phospho-D-ribitylamino)uracil + NADP+ <=> 5-Amino-6-(5'-phosphoribosylamino)uracil + NADPH + H+ (R03458, EC 1.1.1.193). Catalysed by diaminohydroxyphosphoribosylaminopyrimidine deaminase / 5-amino-6-(5-phosphoribosylamino)uracil reductase: ribD.
4. 5-Amino-6-(5'-phospho-D-ribitylamino)uracil <=> 5-Amino-6-(1-D-ribitylamino)uracil. 5-Amino-6-(5'-phospho-D-ribitylamino)uracil + H2O <=> 5-Amino-6-(1-D-ribitylamino)uracil + Orthophosphate (R07280, EC 3.1.3.104). Catalysed by 5-amino-6-(5-phospho-D-ribitylamino)uracil phosphatase: LPA65_06885.
5. New starting compound: D-Ribulose 5-phosphate <=> L-3,4-Dihydroxybutan-2-one 4-phosphate. D-Ribulose 5-phosphate <=> L-3,4-Dihydroxybutan-2-one 4-phosphate + Formate (R07281, EC 4.1.99.12). Catalysed by 3,4-dihydroxy 2-butanone 4-phosphate synthase / GTP cyclohydrolase II: LPA65_05720.
6. 5-Amino-6-(1-D-ribitylamino)uracil + L-3,4-Dihydroxybutan-2-one 4-phosphate <=> 6,7-Dimethyl-8-(D-ribityl)lumazine. 5-Amino-6-(1-D-ribitylamino)uracil + L-3,4-Dihydroxybutan-2-one 4-phosphate <=> 6,7-Dimethyl-8-(D-ribityl)lumazine + 2 H2O + Orthophosphate (R04457, EC 2.5.1.78). Catalysed by 6,7-dimethyl-8-ribityllumazine synthase: LPA65_05725.
7. 6,7-Dimethyl-8-(D-ribityl)lumazine <=> Riboflavin. 2 6,7-Dimethyl-8-(D-ribityl)lumazine <=> Riboflavin + 5-Amino-6-(1-D-ribitylamino)uracil (R00066, EC 2.5.1.9). Catalysed by riboflavin synthase: LPA65_05715.
8. Riboflavin <=> FMN. ATP + Riboflavin <=> ADP + FMN (R00549, EC 2.7.1.26). Catalysed by riboflavin kinase / FMN adenylyltransferase: LPA65_03415, ribF (LPA65_08050).
9. FMN <=> FAD. ATP + FMN <=> Diphosphate + FAD (R00161, EC 2.7.7.2). Catalysed by riboflavin kinase / FMN adenylyltransferase: LPA65_03415, ribF.

[Deoxyribonucleotide biosynthesis, ADP/GDP/CDP/UDP => dATP/dGTP/dCTP/dUTP (module M00053, complete in this genome)]
1. ADP <=> dADP. dADP + Thioredoxin disulfide + H2O <=> Thioredoxin + ADP (R02017, EC 1.17.4.1). Catalysed by ribonucleoside-diphosphate reductase alpha chain: nrdE (LPA65_02730), nrdE (LPA65_16025); ribonucleoside-diphosphate reductase beta chain: nrdF (LPA65_02725), nrdF (LPA65_16015), LPA65_16020.
2. dADP <=> dATP. ATP + dADP <=> ADP + dATP (R01137, EC 2.7.4.6). Catalysed by nucleoside-diphosphate kinase: LPA65_01070.
3. New starting compound: GDP <=> dGDP. dGDP + Thioredoxin disulfide + H2O <=> GDP + Thioredoxin (R02019, EC 1.17.4.1). Catalysed by ribonucleoside-diphosphate reductase alpha chain: nrdE; ribonucleoside-diphosphate reductase beta chain: nrdF, LPA65_16020.
4. dGDP <=> dGTP. ATP + dGDP <=> ADP + dGTP (R01857, EC 2.7.4.6). Catalysed by nucleoside-diphosphate kinase: LPA65_01070.
5. New starting compound: CDP <=> dCDP. dCDP + Thioredoxin disulfide + H2O <=> Thioredoxin + CDP (R02024, EC 1.17.4.1). Catalysed by ribonucleoside-diphosphate reductase alpha chain: nrdE; ribonucleoside-diphosphate reductase beta chain: nrdF, LPA65_16020.
6. dCDP <=> dCTP. ATP + dCDP <=> ADP + dCTP (R02326, EC 2.7.4.6). Catalysed by nucleoside-diphosphate kinase: LPA65_01070.
7. New starting compound: UDP <=> dUDP. dUDP + Thioredoxin disulfide + H2O <=> Thioredoxin + UDP (R02018, EC 1.17.4.1). Catalysed by ribonucleoside-diphosphate reductase alpha chain: nrdE; ribonucleoside-diphosphate reductase beta chain: nrdF, LPA65_16020.
8. dUDP <=> dUTP. ATP + dUDP <=> ADP + dUTP (R02331, EC 2.7.4.6). Catalysed by nucleoside-diphosphate kinase: LPA65_01070.

[UDP-MurNAc biosynthesis, Fru-6P => UDP-MurNAc (module M00995, complete in this genome)]
1. D-Fructose 6-phosphate <=> D-Glucosamine 6-phosphate. L-Glutamine + D-Fructose 6-phosphate <=> L-Glutamate + D-Glucosamine 6-phosphate (R00768, EC 2.6.1.16). Catalysed by glutamine---fructose-6-phosphate transaminase (isomerizing): glmS (LPA65_03295).
2. D-Glucosamine 6-phosphate <=> alpha-D-Glucosamine 1-phosphate. alpha-D-Glucosamine 1-phosphate <=> D-Glucosamine 6-phosphate (R02060, EC 5.4.2.10). Catalysed by phosphoglucosamine mutase: LPA65_03290.
3. alpha-D-Glucosamine 1-phosphate <=> N-Acetyl-alpha-D-glucosamine 1-phosphate. Acetyl-CoA + alpha-D-Glucosamine 1-phosphate <=> CoA + N-Acetyl-alpha-D-glucosamine 1-phosphate (R05332, EC 2.3.1.157). Catalysed by bifunctional UDP-N-acetylglucosamine pyrophosphorylase / glucosamine-1-phosphate N-acetyltransferase: glmU (LPA65_02035).
4. N-Acetyl-alpha-D-glucosamine 1-phosphate <=> UDP-N-acetyl-alpha-D-glucosamine. UTP + N-Acetyl-alpha-D-glucosamine 1-phosphate <=> Diphosphate + UDP-N-acetyl-alpha-D-glucosamine (R00416, EC 2.7.7.23). Catalysed by bifunctional UDP-N-acetylglucosamine pyrophosphorylase / glucosamine-1-phosphate N-acetyltransferase: glmU.
5. UDP-N-acetyl-alpha-D-glucosamine <=> UDP-N-acetyl-3-(1-carboxyvinyl)-D-glucosamine. Phosphoenolpyruvate + UDP-N-acetyl-alpha-D-glucosamine <=> UDP-N-acetyl-3-(1-carboxyvinyl)-D-glucosamine + Orthophosphate (R00660, EC 2.5.1.7). Catalysed by UDP-N-acetylglucosamine 1-carboxyvinyltransferase: LPA65_02130, murA (LPA65_09605).
6. UDP-N-acetyl-3-(1-carboxyvinyl)-D-glucosamine <=> UDP-N-acetylmuramate. UDP-N-acetylmuramate + NAD+ <=> UDP-N-acetyl-3-(1-carboxyvinyl)-D-glucosamine + NADH + H+ (R03191, EC 1.3.1.98). Catalysed by UDP-N-acetylmuramate dehydrogenase: murB (LPA65_03260). Alternatively: UDP-N-acetylmuramate + NADP+ <=> UDP-N-acetyl-3-(1-carboxyvinyl)-D-glucosamine + NADPH + H+ (R03192, EC 1.3.1.98). Catalysed by UDP-N-acetylmuramate dehydrogenase: murB.

[Pyrimidine deoxyribonucleotide biosynthesis, UDP => dTTP (module M00938, complete in this genome)]
1. UDP <=> dUDP. Reaction R02018 (nrdE, nrdF, LPA65_16020), as in step 7 of module M00053.
2. dUDP <=> dUTP. Reaction R02331 (LPA65_01070), as in step 8 of module M00053.
3. dUTP <=> dUMP. dUTP + H2O <=> dUMP + Diphosphate (R02100, EC 3.6.1.23). Catalysed by dUTP diphosphatase: LPA65_02605.
4. dUMP <=> dTMP. dUMP + 5,10-Methylenetetrahydrofolate <=> Dihydrofolate + dTMP (R02101, EC 2.1.1.45). Catalysed by thymidylate synthase: LPA65_07475.
5. dTMP <=> dTDP. ATP + dTMP <=> ADP + dTDP (R02094, EC 2.7.4.9). Catalysed by dTMP kinase: LPA65_02775.
6. dTDP <=> dTTP. ATP + dTDP <=> ADP + dTTP (R02093, EC 2.7.4.6). Catalysed by nucleoside-diphosphate kinase: LPA65_01070.

[Ornithine biosynthesis, glutamate => ornithine (module M00028, complete in this genome)]
1. L-Glutamate <=> N-Acetyl-L-glutamate. Acetyl-CoA + L-Glutamate <=> CoA + N-Acetyl-L-glutamate (R00259, EC 2.3.1.1). Catalysed by glutamate N-acetyltransferase / amino-acid N-acetyltransferase: argJ (LPA65_02240).
2. N-Acetyl-L-glutamate <=> N-Acetyl-L-glutamate 5-phosphate. ATP + N-Acetyl-L-glutamate <=> ADP + N-Acetyl-L-glutamate 5-phosphate (R02649, EC 2.7.2.8). Catalysed by acetylglutamate kinase: argB (LPA65_02245).
3. N-Acetyl-L-glutamate 5-phosphate <=> N-Acetyl-L-glutamate 5-semialdehyde. N-Acetyl-L-glutamate 5-semialdehyde + Orthophosphate + NADP+ <=> N-Acetyl-L-glutamate 5-phosphate + NADPH + H+ (R03443, EC 1.2.1.38). Catalysed by N-acetyl-gamma-glutamyl-phosphate reductase: LPA65_02235.
4. N-Acetyl-L-glutamate 5-semialdehyde <=> N-Acetylornithine. N-Acetylornithine + 2-Oxoglutarate <=> N-Acetyl-L-glutamate 5-semialdehyde + L-Glutamate (R02283, EC 2.6.1.11). Catalysed by acetylornithine/N-succinyldiaminopimelate aminotransferase: LPA65_02250.
5. N-Acetylornithine <=> L-Ornithine. N-Acetylornithine + L-Glutamate <=> L-Ornithine + N-Acetyl-L-glutamate (R02282, EC 2.3.1.35). Catalysed by glutamate N-acetyltransferase / amino-acid N-acetyltransferase: argJ.

[Guanine ribonucleotide biosynthesis, IMP => GDP,GTP (module M00050, complete in this genome)]
1. IMP <=> Xanthosine 5'-phosphate. IMP + NAD+ + H2O <=> Xanthosine 5'-phosphate + NADH + H+ (R01130, EC 1.1.1.205). Catalysed by IMP dehydrogenase: LPA65_13720.
2. Xanthosine 5'-phosphate <=> GMP. ATP + Xanthosine 5'-phosphate + Ammonia <=> AMP + Diphosphate + GMP (R01230, EC 6.3.5.2). Catalysed by GMP synthase (glutamine-hydrolysing): LPA65_03660. Alternatively: ATP + Xanthosine 5'-phosphate + L-Glutamine + H2O <=> AMP + Diphosphate + GMP + L-Glutamate (R01231, EC 6.3.5.2). Catalysed by GMP synthase (glutamine-hydrolysing): LPA65_03660.
3. GMP <=> GDP. ATP + GMP <=> ADP + GDP (R00332, EC 2.7.4.8). Catalysed by guanylate kinase: LPA65_03485, LPA65_06410.
4. GDP <=> GTP. ATP + GDP <=> ADP + GTP (R00330, EC 2.7.4.6). Catalysed by nucleoside-diphosphate kinase: LPA65_01070.

[Pyrimidine ribonucleotide biosynthesis, UMP => UDP/UTP,CDP/CTP (module M00052, complete in this genome)]
1. UMP <=> UDP. ATP + UMP <=> ADP + UDP (R00158, EC 2.7.4.22). Catalysed by uridylate kinase: LPA65_08155.
2. UDP <=> UTP. ATP + UDP <=> ADP + UTP (R00156, EC 2.7.4.6). Catalysed by nucleoside-diphosphate kinase: LPA65_01070.
